Path2Models BMID000000142381: Valine, leucine and isoleucine biosynthesis
Organism: Rhizobium tropici CIAT 899
24 reactions and 22 genes.
The model assigns no subsystems; reactions are grouped by the KEGG pathway of their KEGG reaction, so a group may be only a fragment of its pathway. Arrows are two-way because the pipeline did not curate directions.

- H2O + citraconate(2-) <-> D-erythro-3-methylmalate(2-) in the intracellular. R03898 (EC 4.2.1.35), encoded by RTCIAT899_CH17215 or RTCIAT899_CH18565.
- NADH(2-) + CO(2) + 2-oxobutanoate <-> D-erythro-3-methylmalate(2-) + NAD(+) in the intracellular. (2R,3S)-3-methylmalate:NAD+ oxidoreductase (EC 1.1.1.85, 1.1.1.n5), encoded by RTCIAT899_CH18580.
- H(+) + NADH(2-) + (2S)-2-isopropyl-3-oxosuccinate(2-) <-> NAD(+) + (2R,3S)-3-isopropylmalate(2-) in the intracellular. 3-Isopropylmalate:NAD+ oxidoreductase (EC 1.1.1.85), encoded by RTCIAT899_CH18580.
- (2R,3S)-3-isopropylmalate(2-) <-> 2-isopropylmaleate(2-) + H2O in the intracellular. 3-Isopropylmalate hydro-lyase (EC 4.2.1.33), encoded by RTCIAT899_CH17215 or RTCIAT899_CH18565.
- (2S)-2-isopropylmalate(2-) <-> 2-isopropylmaleate(2-) + H2O in the intracellular. 2-Isopropylmalate hydro-lyase (EC 4.2.1.33), encoded by RTCIAT899_CH17215 or RTCIAT899_CH18565.
- H(+) + NADH(2-) + NH4(+) + 4-methyl-2-oxopentanoate <-> L-leucine zwitterion + H2O + NAD(+) in the intracellular. L-leucine:NAD+ oxidoreductase (deaminating) (EC 1.4.1.9), encoded by RTCIAT899_CH05165 or RTCIAT899_CH15015.
- 4-methyl-2-oxopentanoate + L-glutamate <-> L-leucine zwitterion + 2-oxoglutarate in the intracellular. L-Leucine:2-oxoglutarate aminotransferase (EC 2.6.1.42, 2.6.1.6, 2.6.1.67), encoded by RTCIAT899_CH05165 or RTCIAT899_CH15015.
- 3-methyl-2-oxobutanoate + L-glutamate <-> L-valine zwitterion + 2-oxoglutarate in the intracellular. L-Valine:2-oxoglutarate aminotransferase (EC 2.6.1.42, 2.6.1.6), encoded by RTCIAT899_CH05165 or RTCIAT899_CH15015.
- 2-oxoglutarate + L-isoleucine zwitterion <-> (S)-3-methyl-2-oxovalerate + L-glutamate in the intracellular. L-Isoleucine:2-oxoglutarate aminotransferase (EC 2.6.1.42, 2.6.1.67), encoded by RTCIAT899_CH05165 or RTCIAT899_CH15015.
- H2O + (S)-3-methyl-2-oxovalerate <-> (2R,3R)-2,3-dihydroxy-3-methylpentanoate in the intracellular. (R)-2,3-Dihydroxy-3-methylpentanoate hydro-lyase (EC 4.2.1.9), encoded by RTCIAT899_CH07580 or RTCIAT899_CH13355 or RTCIAT899_CH14110 or RTCIAT899_PC03250.
- H(+) + (R)-3-hydroxy-3-methyl-2-oxopentanoate + NADPH <-> (2R,3R)-2,3-dihydroxy-3-methylpentanoate + NADP(+) in the intracellular. (R)-2,3-Dihydroxy-3-methylpentanoate:NADP+ oxidoreductase (isomerizing) (EC 1.1.1.86), encoded by RTCIAT899_CH10885.
- H(+) + 3-hydroxy-3-methyl-2-oxobutanoate + NADPH <-> NADP(+) + 2,3-dihydroxy-3-methylbutanoate in the intracellular. (R)-2,3-Dihydroxy-3-methylbutanoate:NADP+ oxidoreductase (isomerizing) (EC 1.1.1.86), encoded by RTCIAT899_CH10885.
- 2,3-dihydroxy-3-methylbutanoate <-> H2O + 3-methyl-2-oxobutanoate in the intracellular. 2,3-Dihydroxy-3-methylbutanoate hydro-lyase (EC 4.2.1.9), encoded by RTCIAT899_CH07580 or RTCIAT899_CH13355 or RTCIAT899_CH14110 or RTCIAT899_PC03250.
- H2O + acetyl-CoA(4-) + 3-methyl-2-oxobutanoate <-> H(+) + CoA + (2S)-2-isopropylmalate(2-) in the intracellular. acetyl-CoA:3-methyl-2-oxobutanoate C-acetyltransferase (thioester-hydrolysing, carboxymethyl-forming) (EC 2.3.3.13, 4.1.3.12), encoded by RTCIAT899_CH05965 or RTCIAT899_CH12890 or RTCIAT899_PC09375.
- 3-methyl-2-oxobutanoate + L-alanine zwitterion <-> L-valine zwitterion + pyruvate in the intracellular. L-Valine:pyruvate aminotransferase (EC 2.6.1.66), encoded by RTCIAT899_CH05165 or RTCIAT899_CH15015.
- H(+) + 2-oxobutanoate + pyruvate <-> (S)-2-hydroxy-2-ethyl-3-oxobutanoate + CO(2) in the intracellular. pyruvate:2-oxobutanoate acetaldehydetransferase (decarboxylating) (EC 2.2.1.6, 4.1.3.18), encoded by RTCIAT899_CH11015 or RTCIAT899_CH11020 or RTCIAT899_CH11520 or RTCIAT899_PC01065.
- (S)-2-hydroxy-2-ethyl-3-oxobutanoate <-> (R)-3-hydroxy-3-methyl-2-oxopentanoate in the intracellular. (S)-2-Aceto-2-hydroxybutanoate:NADP+ oxidoreductase (isomerizing) (EC 1.1.1.86, 5.4.99.3), encoded by RTCIAT899_CH10885.
- H(+) + 2 pyruvate <-> CO(2) + 2-acetyllactate in the intracellular. pyruvate:pyruvate acetaldehydetransferase (decarboxylating) (EC 2.2.1.6, 4.1.3.18), encoded by RTCIAT899_CH11015 or RTCIAT899_CH11020 or RTCIAT899_CH11520 or RTCIAT899_PC01065.
- 3-hydroxy-3-methyl-2-oxobutanoate <-> 2-acetyllactate in the intracellular. 2-Acetolactate methylmutase (EC 1.1.1.86, 5.4.99.3), encoded by RTCIAT899_CH10885.
- H(+) + (2S)-2-isopropyl-3-oxosuccinate(2-) <-> CO(2) + 4-methyl-2-oxopentanoate in the intracellular. R01652 (EC 1.1.1.85), encoded by RTCIAT899_CH18580.
- H(+) + NADH(2-) + NH4(+) + 3-methyl-2-oxobutanoate <-> L-valine zwitterion + H2O + NAD(+) in the intracellular. L-Valine:NAD+ oxidoreductase(deaminating) (EC 1.4.1.23, 1.4.1.9), encoded by RTCIAT899_CH05165 or RTCIAT899_CH15015.
- H2O + L-isoleucine zwitterion + NAD(+) <-> H(+) + NADH(2-) + NH4(+) + (S)-3-methyl-2-oxovalerate in the intracellular. L-Isoleucine:NAD+ oxidoreductase(deaminating) (EC 1.4.1.9), encoded by RTCIAT899_CH05165 or RTCIAT899_CH15015.
- NH4(+) + 2-oxobutanoate <-> L-threonine zwitterion in the intracellular. L-threonine ammonia-lyase (2-oxobutanoate-forming) (EC 4.3.1.19), encoded by RTCIAT899_CH07695 or RTCIAT899_CH09795 or RTCIAT899_CH14955 or RTCIAT899_PB01885 or RTCIAT899_PC08150.
- H2O + citraconate(2-) <-> D-citramalate(2-) in the intracellular. (R)-2-Methylmalate hydro-lyase (EC 4.2.1.35), encoded by RTCIAT899_CH17215 or RTCIAT899_CH18565.

Genes: RTCIAT899_CH07695, RTCIAT899_CH09795, RTCIAT899_CH14955, RTCIAT899_PB01885, RTCIAT899_PC08150, RTCIAT899_CH05165, RTCIAT899_CH15015, RTCIAT899_CH17215, RTCIAT899_CH18565, RTCIAT899_CH18580, RTCIAT899_CH10885, RTCIAT899_CH05965, RTCIAT899_CH12890, RTCIAT899_PC09375, RTCIAT899_CH07580, RTCIAT899_CH13355, RTCIAT899_CH14110, RTCIAT899_PC03250, RTCIAT899_CH11015, RTCIAT899_CH11020, RTCIAT899_CH11520, RTCIAT899_PC01065